Transport, extracellular in Homo sapiens
Subsystem of starting_model (opencobra/cobratoolbox), a genome-scale metabolic model of Homo sapiens. It holds 9 reactions and 4 genes.

- Sulfate [cytosol] + 5-Hydroxyindoleacetate [extracellular space] ⇌ 5-Hydroxyindoleacetate [cytosol] + Sulfate [extracellular space]. 5hoxindoatr, encoded by SLC4A1.
- Sulfate [cytosol] + Quinolinate [extracellular space] ⇌ Sulfate [extracellular space] + Quinolinate [cytosol]. Transport of Quinolinic Acid, encoded by SLC22A6.
- Sodium [extracellular space] + D-Glyceraldehyde [extracellular space] ⇌ Sodium [cytosol] + D-Glyceraldehyde [cytosol]. glyaldtr, no gene assigned.
- Bicarbonate [extracellular space] + Phosphoenolpyruvate [cytosol] ⇌ Bicarbonate [cytosol] + Phosphoenolpyruvate [extracellular space]. Transport of Phosphoenolpyruvate, no gene assigned.
- 2 Sodium [cytosol] + Chloride [cytosol] + N-carbamoyl-beta-alaninate [cytosol] → 2 Sodium [extracellular space] + Chloride [extracellular space] + N-Carbamoyl-beta-alanine [extracellular space]. LikeBALAPAT1tc, no gene assigned.
- H+ [cytosol] + N-carbamoyl-beta-alaninate [cytosol] → H+ [extracellular space] + N-Carbamoyl-beta-alanine [extracellular space]. LikeBALABETAtc, no gene assigned.
- 2-Oxoglutarate [cytosol] + 4-Hydroxy-2-quinolinecarboxylic acid [extracellular space] ⇌ 2-Oxoglutarate [extracellular space] + kynurenate [cytosol]. Transport of Kynurenic Acid, encoded by SLC22A6 or SLC22A8.
- 4-Hydroxy-2-quinolinecarboxylic acid [extracellular space] ⇌ kynurenate [cytosol]. Transport of Kynurenic Acid, no gene assigned.
- L-tryptophan [cytosol] + 3 Hydroxy L kynurenine C10H12N2O4 [extracellular space] ⇌ 3-hydroxy-L-kynurenine [cytosol] + L-tryptophan [extracellular space]. Transport of 3-Hydroxy-L-Kynurenine, encoded by SLC7A5.

Genes: SLC4A1, SLC22A6, SLC22A8, SLC7A5